One subsystem of AGORA2 Escherichia coli 2729250, a genome-scale metabolic model of Escherichia coli 2729250, version 2.01: 27 reactions and 34 genes.

1. 1,4-beta-D-Glucan glucohydrolase, EC 3.2.1.21
   cellobiose + H2O → 2 D-glucose  (cytosol)
   Genes: WP_000871512.1

2. beta-glucosidase (methyl-alpha-D-glucoside), EC 3.2.1.21
   H2O + alpha-Methyl-D-glucoside ⇌ D-glucose + methanol  (cytosol)
   Genes: WP_000871512.1

3. beta-glucosidase, EC 3.2.1.21
   H2O + beta-Methylglucoside ⇌ D-glucose + methanol  (cytosol)
   Genes: WP_000871512.1

4. Maltose phosphorylase, EC 2.4.1.8
   Maltose + phosphate ⇌ beta D-Glucose 1-phosphate + D-glucose  (cytosol)
   Genes: EC2729250_RS07625 and EC2729250_RS07625

5. alpha,alpha-Trehalose:orthophosphate beta-D-glucosyltransferase, EC 2.4.1.64
   phosphate + Trehalose ⇌ beta D-Glucose 1-phosphate + D-glucose  (cytosol)
   Genes: EC2729250_RS07625 and EC2729250_RS07625

6. Sucrose:sucrose 1F-beta-D-fructosyltransferase
   2 Sucrose ⇌ 1F-beta-D-Fructosylsucrose + D-glucose  (cytosol)
   Genes: WP_001736220.1 or EC2729250_RS05135

7. beta-glucoside kinase, cellobiose kinase
   ATP + cellobiose → 6-Phospho-beta-D-glucosyl-(1,4)-D-glucose + ADP + H+  (cytosol)
   Genes: WP_001116551.1 or EC2729250_RS06045

8. glycogen synthase (ADPGlc), EC 2.4.1.21
   ADP alpha-D-glucoside(2-) → ADP + Glycogen + H+  (cytosol)
   Genes: EC2729250_RS19205

9. glycogen phosphorylase
   Glycogen + phosphate → D-Glucose 1-phosphate  (cytosol)
   Genes: (EC2729250_RS19135 or WP_000081909.1) or (EC2729250_RS19200 or WP_000993455.1)

10. 3 phospho D glyceroyl phosphate alpha D glucose 1 phosphate 6 phosphotransferase
   3-Phospho-D-glyceroyl phosphate + D-Glucose 1-phosphate → 3-Phospho-D-glycerate + Alpha-D-Glucose 1,6-bisphosphate  (cytosol)
   Genes: EC2729250_RS21775

11. D Glucose 1 phosphate D glucose 1 phosphate 6 phosphotransferase irreversible
   2 D-Glucose 1-phosphate + H+ → Alpha-D-Glucose 1,6-bisphosphate + D-glucose  (cytosol)
   Genes: WP_001296796.1

12. Maltodextrin phosphorylase (maltopentaose), EC 2.4.1.1
   maltopentaose + phosphate ⇌ D-Glucose 1-phosphate + Maltotetraose  (cytosol)
   Genes: WP_000081909.1 or EC2729250_RS19135

13. Maltodextrin phosphorylase (maltohexaose), EC 2.4.1.1
   Maltohexaose + phosphate ⇌ D-Glucose 1-phosphate + maltopentaose  (cytosol)
   Genes: EC2729250_RS19135 or WP_000081909.1

14. Maltodextrin phosphorylase (maltoheptaose), EC 2.4.1.1
   maltoheptaose + phosphate ⇌ D-Glucose 1-phosphate + Maltohexaose  (cytosol)
   Genes: EC2729250_RS19135 or WP_000081909.1

15. Amylomaltase (maltohexaose), EC 2.4.1.25
   Maltose + Maltohexaose → D-glucose + maltoheptaose  (cytosol)
   Genes: EC2729250_RS19130

16. Amylomaltase (maltopentaose), EC 2.4.1.25
   Maltose + maltopentaose → D-glucose + Maltohexaose  (cytosol)
   Genes: EC2729250_RS19130

17. Amylomaltase (maltotetraose), EC 2.4.1.25
   Maltose + Maltotetraose → D-glucose + maltopentaose  (cytosol)
   Genes: EC2729250_RS19130

18. maltose-6-phosphate hydrolase, EC 3.2.1.122
   H2O + Maltose 6-phosphate → D-Glucose 6-phosphate + D-glucose  (cytosol)

19. alpha,alpha-trehalose-phosphate synthase (UDP-forming), EC 2.4.1.15
   D-Glucose 6-phosphate + UDPglucose → H+ + alpha,alpha-Trehalose 6-phosphate + UDP  (cytosol)
   Genes: EC2729250_RS10460

20. trehalose-6-phosphate hydrolase, EC 3.2.1.93
   H2O + alpha,alpha-Trehalose 6-phosphate → D-Glucose 6-phosphate + D-glucose  (cytosol)
   Genes: EC2729250_RS23785

21. trehalose-phosphatase, EC 3.1.3.12
   H2O + alpha,alpha-Trehalose 6-phosphate → phosphate + Trehalose  (cytosol)
   Genes: WP_001295645.1 or EC2729250_RS10465

22. maltose trehalose isomerase, EC 5.4.99.16
   Trehalose ⇌ Maltose  (cytosol)
   Genes: WP_000073243.1 or EC2729250_RS16130

23. Amylomaltase (maltotriose), EC 2.4.1.25
   Maltose + maltotriose → D-glucose + Maltotetraose  (cytosol)
   Genes: EC2729250_RS19130

24. Alpha-Glucosidase, EC 3.2.1.20
   H2O + Maltose → 2 D-glucose  (cytosol)
   Genes: (WP_000695452.1 or WP_000380839.1) or EC2729250_RS01970 or (EC2729250_RS03555 or WP_000648996.1)

25. maltose O-acetyltransferase, EC 2.3.1.79
   Acetyl-CoA + Maltose ⇌ Acetyl-maltose + CoA  (cytosol)
   Genes: WP_000102568.1 or EC2729250_RS02270

26. Alpha, Alpha-Trehalase, EC 3.2.1.28
   H2O + Trehalose → 2 D-glucose  (cytosol)
   Genes: (EC2729250_RS06875 or WP_001428318.1 or WP_000841714.1) or EC2729250_RS19540 or (EC2729250_RS09390 or WP_000945924.1)

27. UDPglucose Pyrophosphohydrolase, EC 3.6.1.45, 3.6.1.8, 3.6.1.9
   H2O + UDPglucose → D-Glucose 1-phosphate + 2 H+ + UMP  (cytosol)
   Genes: EC2729250_RS02380

Genes: EC2729250_RS19130, WP_000871512.1, WP_001116551.1, EC2729250_RS06045, EC2729250_RS21775, WP_001296796.1, EC2729250_RS19135, WP_000081909.1, EC2729250_RS19200, WP_000993455.1, EC2729250_RS19205, WP_000695452.1, WP_000380839.1, EC2729250_RS01970, EC2729250_RS03555, WP_000648996.1, WP_000102568.1, EC2729250_RS02270, EC2729250_RS07625, WP_000073243.1, EC2729250_RS16130, WP_001736220.1, EC2729250_RS05135, EC2729250_RS23785, WP_001295645.1, EC2729250_RS10465, EC2729250_RS10460, EC2729250_RS06875, WP_001428318.1, WP_000841714.1, EC2729250_RS19540, EC2729250_RS09390, WP_000945924.1, EC2729250_RS02380

Subsystem: Starch and sucrose metabolism